One subsystem of AGORA2 Salmonella enterica subsp enterica serovar Agona str 08 A 05, a genome-scale metabolic model of Salmonella enterica subsp enterica serovar Agona str 08 A 05, version 2.01: 206 reactions and 67 genes (part 1 of 2).

1. 2-Acyl-1-(1-alkenyl)-sn-glycero-3-phosphate hydrolase
   2-Acyl-1-(1-Alkenyl)-Sn-Glycero-3-Phosphate + H2O ⇌ 1-Alkenyl-2-acylglycerol + 2 H+ + phosphate  (cytosol)
   Genes: WP_000830109.1

2. CDPcholine:1-alkenyl-2-acylglycerol cholinephosphotransferase
   1-Alkenyl-2-acylglycerol + CDPcholine ⇌ Choline plasmalogen + CMP + H+  (cytosol)
   Genes: WP_000040012.1

3. 1-Alkyl-2-acylglycerol: choline phosphotransferase
   1-alkyl 2-acylglycerol + CDPcholine ⇌ 1-alkyl 2-acylglycerol 3-phosphocholine + CMP + H2O + H+  (cytosol)
   Genes: WP_000052221.1

4. Acetyl-CoA:1-alkyl-sn-glycero-3-phosphate 2-O-acetyltransferase
   1-alkyl-sn-glycerol 3-phosphate(1-) + Acetyl-CoA + H+ ⇌ 2-Acetyl-1-alkyl-sn-glycero-3-phosphate + CoA  (cytosol)
   Genes: SA08_RS20975 or WP_001263885.1

5. 14-methyl-hexa-decanoyl-ACP[acyl-carrier-protein] transferase, EC 2.3.1.180
   14-methyl-hexa-decanoyl-ACP + CoA ⇌ acyl carrier protein + fa12coa,Anteiso-C17:0 CoA Anteisoheptadecanoyl-CoA  (cytosol)
   Genes: SA08_RS21510

6. 2-methylbutanoyl-CoA[acyl-carrier-protein] transferase, EC 2.3.1.180
   2-methylbutanoyl-CoA(4-) + acyl carrier protein ⇌ 2-methylbutanoyl-ACP,2-methylbutyryl-ACP + CoA  (cytosol)
   Genes: SA08_RS21510

7. 12-methyl-tetra-decanoyl-ACP[acyl-carrier-protein] transferase, EC 2.3.1.180
   12-methyl-tetra-decanoyl-ACP + CoA ⇌ acyl carrier protein + fa4coa,Anteiso-C15:0 CoA Anteisopentadecanoyl-CoA  (cytosol)
   Genes: SA08_RS21510

8. 2-methylpropionyl-CoA[acyl-carrier-protein] transferase, EC 2.3.1.180
   acyl carrier protein + isobutyryl-CoA(4-) ⇌ 2-methylpropionyl-ACP,isobutyryl-ACP + CoA  (cytosol)
   Genes: SA08_RS21510

9. 14-methyl-pentadecanoyl-ACP[acyl-carrier-protein] transferase, EC 2.3.1.180
   14-methyl-pentadecanoyl-ACP + CoA ⇌ acyl carrier protein + fa6coa,Iso-C16:0 CoA Isohexadecanoyl-CoA  (cytosol)
   Genes: SA08_RS21510

10. 15-methyl-hexa-decanoyl-ACP[acyl-carrier-protein] transferase, EC 2.3.1.180
   15-methyl-hexa-decanoyl-ACP + CoA ⇌ acyl carrier protein + fa11coa, Iso-C17:0 CoA Isoheptadecanoyl-CoA  (cytosol)
   Genes: SA08_RS21510

11. 13-methyl-tetra-decanoyl-ACP[acyl-carrier-protein] transferase, EC 2.3.1.180
   13-methyl-tetra-decanoyl-ACP + CoA ⇌ acyl carrier protein + fa3coa,Iso-C15:0 CoA Isopentadecanoyl-CoA  (cytosol)
   Genes: SA08_RS21510

12. 12-methyl-tridecanoyl-ACP[acyl-carrier-protein] transferase, EC 2.3.1.180
   12-methyl-tridecanoyl-ACP + CoA ⇌ acyl carrier protein + fa1coa,Iso-C14:0 CoA Isotetradecanoyl-CoA  (cytosol)
   Genes: SA08_RS21510

13. 3-methylbutanoyl-CoA[acyl-carrier-protein] transferase, EC 2.3.1.180
   acyl carrier protein + Isovaleryl-CoA ⇌ 3-methylbutanoyl-ACP,isovaleryl-ACP + CoA  (cytosol)
   Genes: SA08_RS21510

14. hexadecanoyl-ACP[acyl-carrier-protein] transferase, EC 2.3.1.180
   CoA + Palmitoyl-ACP (n-C16:0ACP) ⇌ acyl carrier protein + Palmitoyl-CoA (n-C16:0CoA)  (cytosol)
   Genes: SA08_RS21510

15. stearyl-ACP[acyl-carrier-protein] transferase, EC 2.3.1.180
   CoA + Octadecanoyl-ACP (n-C18:0ACP) ⇌ acyl carrier protein + Stearoyl-CoA (n-C18:0CoA)  (cytosol)
   Genes: SA08_RS21510

16. tetradecanoyl-ACP[acyl-carrier-protein] transferase, EC 2.3.1.180
   CoA + Myristoyl-ACP (n-C14:0ACP) ⇌ acyl carrier protein + Tetradecanoyl-CoA (n-C14:0CoA)  (cytosol)
   Genes: SA08_RS21510

17. myristoyl-1-acylglycerol-3-phosphate O-acyltransferase, EC 2.3.1.51
   1-tetradecanoyl-sn-glycerol 3-phosphate + Tetradecanoyl-CoA (n-C14:0CoA) → CoA + 1,2-ditetradecanoyl-sn-glycerol 3-phosphate  (cytosol)
   Genes: SA08_RS11795 or WP_000965730.1

18. CDP-diacylglycerol synthetase (n-C14:0), EC 2.7.7.41
   CTP + H+ + 1,2-ditetradecanoyl-sn-glycerol 3-phosphate → CDP-1,2-ditetradecanoylglycerol + Diphosphate  (cytosol)
   Genes: SA08_RS26985 or WP_000922422.1

19. CDP-Diacylglycerol pyrophostatase (n-C14:0), EC 3.6.1.26
   CDP-1,2-ditetradecanoylglycerol + H2O → CMP + 2 H+ + 1,2-ditetradecanoyl-sn-glycerol 3-phosphate  (cytosol)
   Genes: SA08_RS23950

20. Phosphatidylglycerol synthase (n-C14:0), EC 2.7.8.5
   CDP-1,2-ditetradecanoylglycerol + Glycerol 3-phosphate → CMP + H+ + Phosphatidylglycerophosphate (ditetradecanoyl, n-C14:0)  (cytosol)
   Genes: WP_001160192.1 or SA08_RS19125

21. phosphatidylglycerol phosphate phosphatase (n-C14:0), EC 3.1.3.27
   H2O + Phosphatidylglycerophosphate (ditetradecanoyl, n-C14:0) → Phosphatidylglycerol (ditetradecanoyl, n-C14:0) + phosphate  (cytosol)
   Genes: (WP_000154063.1 or SA08_RS08880) or (WP_000948651.1 or SA08_RS18055)

22. myristoyl-cardiolipin synthase, EC 2.7.8.-
   2 Phosphatidylglycerol (ditetradecanoyl, n-C14:0) ⇌ cardiolipin (tetratetradecanoyl, n-C14:0) + Glycerol  (cytosol)
   Genes: SA08_RS25840 or SA08_RS18200

23. palmitoyl-cardiolipin synthase, EC 2.7.8.-
   2 Phosphatidylglycerol (dihexadecanoyl, n-C16:0) ⇌ cardiolipin (tetrahexadecanoyl, n-C16:0) + Glycerol  (cytosol)
   Genes: SA08_RS25840 or SA08_RS18200

24. stearoyl-cardiolipin synthase, EC 2.7.8.-
   2 Phosphatidylglycerol (dioctadecanoyl, n-C18:0) ⇌ cardiolipin (tetraoctadecanoyl, n-C18:0) + Glycerol  (cytosol)
   Genes: SA08_RS18200 or SA08_RS25840

25. anteisopentadecanoyl-cardiolipin synthase, EC 2.7.8.-
   2 Phosphatidylglycerol (12-methyl-tetradecanoyl, anteiso-C15) ⇌ cardiolipin (12-methyl-tetradecanoyl, anteiso-C15) + Glycerol  (cytosol)
   Genes: SA08_RS18200 or SA08_RS25840

26. anteisoheptadecanoyl-cardiolipin synthase, EC 2.7.8.-
   2 Phosphatidylglycerol (14-methyl-hexadecanoyl, anteiso-C17) ⇌ cardiolipin (14-methyl-hexadecanoyl, anteiso-C17) + Glycerol  (cytosol)
   Genes: SA08_RS18200 or SA08_RS25840

27. isotetradecanoyl-cardiolipin synthase, EC 2.7.8.-
   2 Phosphatidylglycerol (12-methyltridecanoyl, iso-C14) ⇌ cardiolipin (12-methyl-tridecanoyl, iso-C14) + Glycerol  (cytosol)
   Genes: SA08_RS25840 or SA08_RS18200

28. isopentadecanoyl-cardiolipin synthase, EC 2.7.8.-
   2 Phosphatidylglycerol (13-methyltetradecanoyl, iso-C15) ⇌ cardiolipin (13-methyl-tetradecanoyl, iso-C15) + Glycerol  (cytosol)
   Genes: SA08_RS25840 or SA08_RS18200

29. isohexadecanoyl-cardiolipin synthase, EC 2.7.8.-
   2 Phosphatidylglycerol (14-methylpentadecanoyl, iso-C16) ⇌ cardiolipin (14-methyl-pentadecanoyl, iso-C16) + Glycerol  (cytosol)
   Genes: SA08_RS18200 or SA08_RS25840

30. isoheptadecanoyl-cardiolipin synthase, EC 2.7.8.-
   2 Phosphatidylglycerol (15-methyl-hexadecanoyl, iso-C17) ⇌ cardiolipin (15-methyl-hexadecanoyl, iso-C17) + Glycerol  (cytosol)
   Genes: SA08_RS18200 or SA08_RS25840

31. Glycerol dehydrogenase, EC 1.1.1.6
   Glycerol + NAD+ → glycerone + H+ + NADH  (cytosol)
   Genes: (SA08_RS15195 or WP_000374043.1 or SA08_RS24175 or SA08_RS09715 or WP_000258843.1) or (SA08_RS24175 or WP_000374043.1 or SA08_RS15195 or WP_000258843.1 or SA08_RS09715)

32. Glycerol Kinase, EC 2.7.1.30
   ATP + Glycerol → ADP + Glycerol 3-phosphate + H+  (cytosol)
   Genes: WP_000136808.1 or SA08_RS24290

33. glycerol-3-phosphate acyltransferase (C12:0), EC 2.3.1.15
   Dodecanoyl-ACP (n-C12:0ACP) + Glycerol 3-phosphate → 1-acyl-sn-glycerol 3-phosphate(2-) + acyl carrier protein  (cytosol)
   Genes: (WP_001272784.1 or SA08_RS23825) or (SA08_RS21520 and SA08_RS15400)

34. 1-tetradecanoyl-sn-glycerol 3-phosphate O-acyltransferase (n-C12:0), EC 2.3.1.51
   1-acyl-sn-glycerol 3-phosphate(2-) + Dodecanoyl-ACP (n-C12:0ACP) → acyl carrier protein + 1,2-didodecanoyl-sn-glycerol 3-phosphate  (cytosol)
   Genes: WP_000965730.1 or SA08_RS11795

35. CDP-diacylglycerol synthetase (n-C12:0), EC 2.7.7.41
   CTP + H+ + 1,2-didodecanoyl-sn-glycerol 3-phosphate → CDP-1,2-didodecanoylglycerol + Diphosphate  (cytosol)
   Genes: SA08_RS26985 or WP_000922422.1

36. CDP-Diacylglycerol pyrophostatase (n-C12:0), EC 3.6.1.26
   CDP-1,2-didodecanoylglycerol + H2O → CMP + 2 H+ + 1,2-didodecanoyl-sn-glycerol 3-phosphate  (cytosol)
   Genes: SA08_RS23950

37. Phosphatidylglycerol synthase (n-C12:0), EC 2.7.8.5
   CDP-1,2-didodecanoylglycerol + Glycerol 3-phosphate → CMP + H+ + Phosphatidylglycerophosphate (didodecanoyl, n-C12:0)  (cytosol)
   Genes: SA08_RS19125 or WP_001160192.1

38. phosphatidylglycerol phosphate phosphatase (n-C14:0), EC 3.1.3.27
   H2O + Phosphatidylglycerophosphate (didodecanoyl, n-C12:0) → Phosphatidylglycerol (didodecanoyl, n-C12:0) + phosphate  (cytosol)
   Genes: (WP_000154063.1 or SA08_RS08880) or (WP_000948651.1 or SA08_RS18055)

39. Phosphatidylserine syntase (n-C12:0), EC 2.7.8.8
   CDP-1,2-didodecanoylglycerol + L-serine → CMP + H+ + phosphatidylserine (didodecanoyl, n-C12:0)  (cytosol)
   Genes: SA08_RS16970

40. Phosphatidylserine decarboxylase (n-C12:0), EC 4.1.1.65
   H+ + phosphatidylserine (didodecanoyl, n-C12:0) → CO2 + phosphatidylethanolamine (didodecanoyl, n-C12:0)  (cytosol)
   Genes: SA08_RS13210

41. Lysophospholipase L1 (2-acylglycerophosphotidate, n-C12:0), EC 3.1.1.5
   1-acyl-sn-glycerol 3-phosphate(2-) + H2O → laurate + Glycerol 3-phosphate + H+  (cytosol)
   Genes: SA08_RS24590 or WP_000487685.1

42. glycerol-3-phosphate acyltransferase (C14:0), EC 2.3.1.15
   Glycerol 3-phosphate + Myristoyl-ACP (n-C14:0ACP) → 1-tetradecanoyl-sn-glycerol 3-phosphate + acyl carrier protein  (cytosol)
   Genes: (SA08_RS23825 or WP_001272784.1) or (SA08_RS15400 and SA08_RS21520)

43. 1-tetradecanoyl-sn-glycerol 3-phosphate O-acyltransferase (n-C14:0), EC 2.3.1.51
   1-tetradecanoyl-sn-glycerol 3-phosphate + Myristoyl-ACP (n-C14:0ACP) → acyl carrier protein + 1,2-ditetradecanoyl-sn-glycerol 3-phosphate  (cytosol)
   Genes: WP_000965730.1 or SA08_RS11795

44. Lysophospholipase L1 (2-acylglycerophosphotidate, n-C14:0), EC 3.1.1.5
   1-tetradecanoyl-sn-glycerol 3-phosphate + H2O → Glycerol 3-phosphate + H+ + tetradecanoate (n-C14:0)  (cytosol)
   Genes: WP_000487685.1 or SA08_RS24590

45. glycerol-3-phosphate acyltransferase (C14:1), EC 2.3.1.15
   Glycerol 3-phosphate + cis-tetradec-7-enoyl-[acyl-carrier protein] (n-C14:1) → 1-tetradec-7-enoyl-sn-glycerol 3-phosphate + acyl carrier protein  (cytosol)
   Genes: (SA08_RS23825 or WP_001272784.1) or (SA08_RS15400 and SA08_RS21520)

46. 1-tetradec-7-enoyl-sn-glycerol 3-phosphate O-acyltransferase (n-C14:1), EC 2.3.1.51
   1-tetradec-7-enoyl-sn-glycerol 3-phosphate + cis-tetradec-7-enoyl-[acyl-carrier protein] (n-C14:1) → acyl carrier protein + 1,2-ditetradec-7-enoyl-sn-glycerol 3-phosphate  (cytosol)
   Genes: SA08_RS11795 or WP_000965730.1

47. CDP-diacylglycerol synthetase (n-C14:1), EC 2.7.7.41
   CTP + H+ + 1,2-ditetradec-7-enoyl-sn-glycerol 3-phosphate → CDP-1,2-ditetradec-7-enoylglycerol + Diphosphate  (cytosol)
   Genes: WP_000922422.1 or SA08_RS26985

48. CDP-Diacylglycerol pyrophostatase (n-C14:1), EC 3.6.1.26
   CDP-1,2-ditetradec-7-enoylglycerol + H2O → CMP + 2 H+ + 1,2-ditetradec-7-enoyl-sn-glycerol 3-phosphate  (cytosol)
   Genes: SA08_RS23950

49. Phosphatidylglycerol synthase (n-C14:1), EC 2.7.8.5
   CDP-1,2-ditetradec-7-enoylglycerol + Glycerol 3-phosphate → CMP + H+ + Phosphatidylglycerophosphate (ditetradec-7-enoyl, n-C14:1)  (cytosol)
   Genes: SA08_RS19125 or WP_001160192.1

50. phosphatidylglycerol phosphate phosphatase (n-C14:1), EC 3.1.3.27
   H2O + Phosphatidylglycerophosphate (ditetradec-7-enoyl, n-C14:1) → Phosphatidylglycerol (ditetradec-7-enoyl, n-C14:1) + phosphate  (cytosol)
   Genes: (SA08_RS08880 or WP_000154063.1) or (WP_000948651.1 or SA08_RS18055)

51. Phosphatidylserine syntase (n-C14:1), EC 2.7.8.8
   CDP-1,2-ditetradec-7-enoylglycerol + L-serine → CMP + H+ + phosphatidylserine (ditetradec-7-enoyl, n-C14:1)  (cytosol)
   Genes: SA08_RS16970

52. Phosphatidylserine decarboxylase (n-C14:1), EC 4.1.1.65
   H+ + phosphatidylserine (ditetradec-7-enoyl, n-C14:1) → CO2 + phosphatidylethanolamine (ditetradec-7-enoyl, n-C14:1)  (cytosol)
   Genes: SA08_RS13210

53. Lysophospholipase L1 (2-acylglycerophosphotidate, n-C14:1), EC 3.1.1.5
   1-tetradec-7-enoyl-sn-glycerol 3-phosphate + H2O → Glycerol 3-phosphate + H+ + tetradecenoate (n-C14:1)  (cytosol)
   Genes: SA08_RS24590 or WP_000487685.1

54. glycerol-3-phosphate acyltransferase (C16:0), EC 2.3.1.15
   Glycerol 3-phosphate + Palmitoyl-ACP (n-C16:0ACP) → 1-hexadecanoyl-sn-glycerol 3-phosphate + acyl carrier protein  (cytosol)
   Genes: (SA08_RS23825 or WP_001272784.1) or (SA08_RS15400 and SA08_RS21520)

55. palmitoyl-1-acylglycerol-3-phosphate O-acyltransferase, EC 2.3.1.51
   1-hexadecanoyl-sn-glycerol 3-phosphate + Palmitoyl-CoA (n-C16:0CoA) → CoA + 1,2-dihexadecanoyl-sn-glycerol 3-phosphate  (cytosol)
   Genes: SA08_RS11795 or WP_000965730.1

56. CDP-diacylglycerol synthetase (n-C16:0), EC 2.7.7.41
   CTP + H+ + 1,2-dihexadecanoyl-sn-glycerol 3-phosphate → CDP-1,2-dihexadecanoylglycerol + Diphosphate  (cytosol)
   Genes: SA08_RS26985 or WP_000922422.1

57. CDP-Diacylglycerol pyrophostatase (n-C16:0), EC 3.6.1.26
   CDP-1,2-dihexadecanoylglycerol + H2O → CMP + 2 H+ + 1,2-dihexadecanoyl-sn-glycerol 3-phosphate  (cytosol)
   Genes: SA08_RS23950

58. Phosphatidylglycerol synthase (n-C16:0), EC 2.7.8.5
   CDP-1,2-dihexadecanoylglycerol + Glycerol 3-phosphate → CMP + H+ + Phosphatidylglycerophosphate (dihexadecanoyl, n-C16:0)  (cytosol)
   Genes: WP_001160192.1 or SA08_RS19125

59. phosphatidylglycerol phosphate phosphatase (n-C16:0), EC 3.1.3.27
   H2O + Phosphatidylglycerophosphate (dihexadecanoyl, n-C16:0) → Phosphatidylglycerol (dihexadecanoyl, n-C16:0) + phosphate  (cytosol)
   Genes: (WP_000154063.1 or SA08_RS08880) or (SA08_RS18055 or WP_000948651.1)

60. Phosphatidylserine syntase (n-C16:0), EC 2.7.8.8
   CDP-1,2-dihexadecanoylglycerol + L-serine → CMP + H+ + phosphatidylserine (dihexadecanoyl, n-C16:0)  (cytosol)
   Genes: SA08_RS16970

61. Phosphatidylserine decarboxylase (n-C16:0), EC 4.1.1.65
   H+ + phosphatidylserine (dihexadecanoyl, n-C16:0) → CO2 + phosphatidylethanolamine (dihexadecanoyl, n-C16:0)  (cytosol)
   Genes: SA08_RS13210

62. 1-hexadecanoyl-sn-glycerol 3-phosphate O-acyltransferase (n-C16:0), EC 2.3.1.51
   1-hexadecanoyl-sn-glycerol 3-phosphate + Palmitoyl-ACP (n-C16:0ACP) → acyl carrier protein + 1,2-dihexadecanoyl-sn-glycerol 3-phosphate  (cytosol)
   Genes: WP_000965730.1 or SA08_RS11795

63. Lysophospholipase L1 (2-acylglycerophosphotidate, n-C16:0), EC 3.1.1.5
   1-hexadecanoyl-sn-glycerol 3-phosphate + H2O → Glycerol 3-phosphate + H+ + Hexadecanoate (n-C16:0)  (cytosol)
   Genes: WP_000487685.1 or SA08_RS24590

64. glycerol-3-phosphate acyltransferase (C16:1), EC 2.3.1.15
   Glycerol 3-phosphate + cis-hexadec-9-enoyl-[acyl-carrier protein] (n-C16:1) → 1-hexadec-9-enoyl-sn-glycerol 3-phosphate + acyl carrier protein  (cytosol)
   Genes: (SA08_RS23825 or WP_001272784.1) or (SA08_RS15400 and SA08_RS21520)

65. 1-hexadec-7-enoyl-sn-glycerol 3-phosphate O-acyltransferase (n-C16:1), EC 2.3.1.51
   1-hexadec-9-enoyl-sn-glycerol 3-phosphate + cis-hexadec-9-enoyl-[acyl-carrier protein] (n-C16:1) → acyl carrier protein + 1,2-dihexadec-9-enoyl-sn-glycerol 3-phosphate  (cytosol)
   Genes: WP_000965730.1 or SA08_RS11795

66. CDP-diacylglycerol synthetase (n-C16:1), EC 2.7.7.41
   CTP + H+ + 1,2-dihexadec-9-enoyl-sn-glycerol 3-phosphate → CDP-1,2-dihexadec-9-enoylglycerol + Diphosphate  (cytosol)
   Genes: SA08_RS26985 or WP_000922422.1

67. CDP-Diacylglycerol pyrophostatase (n-C16:1), EC 3.6.1.26
   CDP-1,2-dihexadec-9-enoylglycerol + H2O → CMP + 2 H+ + 1,2-dihexadec-9-enoyl-sn-glycerol 3-phosphate  (cytosol)
   Genes: SA08_RS23950

68. Phosphatidylglycerol synthase (n-C16:1), EC 2.7.8.5
   CDP-1,2-dihexadec-9-enoylglycerol + Glycerol 3-phosphate → CMP + H+ + Phosphatidylglycerophosphate (dihexadec-9-enoyl, n-C16:1)  (cytosol)
   Genes: WP_001160192.1 or SA08_RS19125

69. phosphatidylglycerol phosphate phosphatase (n-C16:1), EC 3.1.3.27
   H2O + Phosphatidylglycerophosphate (dihexadec-9-enoyl, n-C16:1) → Phosphatidylglycerol (dihexadec-9-enoyl, n-C16:1) + phosphate  (cytosol)
   Genes: (WP_000154063.1 or SA08_RS08880) or (WP_000948651.1 or SA08_RS18055)

70. Phosphatidylserine syntase (n-C16:1), EC 2.7.8.8
   CDP-1,2-dihexadec-9-enoylglycerol + L-serine → CMP + H+ + phosphatidylserine (dihexadec-9-enoyl, n-C16:1)  (cytosol)
   Genes: SA08_RS16970

71. Phosphatidylserine decarboxylase (n-C16:1), EC 4.1.1.65
   H+ + phosphatidylserine (dihexadec-9-enoyl, n-C16:1) → CO2 + phosphatidylethanolamine (dihexadec-9enoyl, n-C16:1)  (cytosol)
   Genes: SA08_RS13210

72. Lysophospholipase L1 (2-acylglycerophosphotidate, n-C16:1), EC 3.1.1.5
   1-hexadec-9-enoyl-sn-glycerol 3-phosphate + H2O → Glycerol 3-phosphate + H+ + Hexadecenoate (n-C16:1)  (cytosol)
   Genes: SA08_RS24590 or WP_000487685.1

73. glycerol-3-phosphate acyltransferase (C18:0), EC 2.3.1.15
   Glycerol 3-phosphate + Octadecanoyl-ACP (n-C18:0ACP) → 1-octadecanoyl-sn-glycerol 3-phosphate + acyl carrier protein  (cytosol)
   Genes: (WP_001272784.1 or SA08_RS23825) or (SA08_RS15400 and SA08_RS21520)

74. stearoyl-1-acylglycerol-3-phosphate O-acyltransferase, EC 2.3.1.51
   1-octadecanoyl-sn-glycerol 3-phosphate + Stearoyl-CoA (n-C18:0CoA) → CoA + 1,2-dioctadecanoyl-sn-glycerol 3-phosphate  (cytosol)
   Genes: WP_000965730.1 or SA08_RS11795

75. CDP-diacylglycerol synthetase (n-C18:0), EC 2.7.7.41
   CTP + H+ + 1,2-dioctadecanoyl-sn-glycerol 3-phosphate → CDP-1,2-dioctadecanoylglycerol + Diphosphate  (cytosol)
   Genes: WP_000922422.1 or SA08_RS26985

76. CDP-Diacylglycerol pyrophostatase (n-C18:0), EC 3.6.1.26
   CDP-1,2-dioctadecanoylglycerol + H2O → CMP + 2 H+ + 1,2-dioctadecanoyl-sn-glycerol 3-phosphate  (cytosol)
   Genes: SA08_RS23950

77. Phosphatidylglycerol synthase (n-C18:0), EC 2.7.8.5
   CDP-1,2-dioctadecanoylglycerol + Glycerol 3-phosphate → CMP + H+ + Phosphatidylglycerophosphate (dioctadecanoyl, n-C18:0)  (cytosol)
   Genes: WP_001160192.1 or SA08_RS19125

78. phosphatidylglycerol phosphate phosphatase (n-C18:0), EC 3.1.3.27
   H2O + Phosphatidylglycerophosphate (dioctadecanoyl, n-C18:0) → Phosphatidylglycerol (dioctadecanoyl, n-C18:0) + phosphate  (cytosol)
   Genes: (SA08_RS08880 or WP_000154063.1) or (SA08_RS18055 or WP_000948651.1)

79. Phosphatidylserine syntase (n-C18:0), EC 2.7.8.8
   CDP-1,2-dioctadecanoylglycerol + L-serine → CMP + H+ + phosphatidylserine (dioctadecanoyl, n-C18:0)  (cytosol)
   Genes: SA08_RS16970

80. Phosphatidylserine decarboxylase (n-C18:0), EC 4.1.1.65
   H+ + phosphatidylserine (dioctadecanoyl, n-C18:0) → CO2 + phosphatidylethanolamine (dioctadecanoyl, n-C18:0)  (cytosol)
   Genes: SA08_RS13210

81. 1-octadecanoyl-sn-glycerol 3-phosphate O-acyltransferase (n-C18:0), EC 2.3.1.51
   1-octadecanoyl-sn-glycerol 3-phosphate + Octadecanoyl-ACP (n-C18:0ACP) → acyl carrier protein + 1,2-dioctadecanoyl-sn-glycerol 3-phosphate  (cytosol)
   Genes: WP_000965730.1 or SA08_RS11795

82. Lysophospholipase L1 (2-acylglycerophosphotidate, n-C18:0), EC 3.1.1.5
   1-octadecanoyl-sn-glycerol 3-phosphate + H2O → Glycerol 3-phosphate + H+ + octadecanoate (n-C18:0)  (cytosol)
   Genes: SA08_RS24590 or WP_000487685.1

83. glycerol-3-phosphate acyltransferase (C18:1), EC 2.3.1.15
   Glycerol 3-phosphate + cis-octadec-11-enoyl-[acyl-carrier protein] (n-C18:1) → 1-octadec-11-enoyl-sn-glycerol 3-phosphate + acyl carrier protein  (cytosol)
   Genes: (WP_001272784.1 or SA08_RS23825) or (SA08_RS21520 and SA08_RS15400)

84. 1-octadec-7-enoyl-sn-glycerol 3-phosphate O-acyltransferase (n-C18:1), EC 2.3.1.51
   1-octadec-11-enoyl-sn-glycerol 3-phosphate + cis-octadec-11-enoyl-[acyl-carrier protein] (n-C18:1) → acyl carrier protein + 1,2-dioctadec-11-enoyl-sn-glycerol 3-phosphate  (cytosol)
   Genes: WP_000965730.1 or SA08_RS11795

85. CDP-diacylglycerol synthetase (n-C18:1), EC 2.7.7.41
   CTP + H+ + 1,2-dioctadec-11-enoyl-sn-glycerol 3-phosphate → CDP-1,2-dioctadec-11-enoylglycerol + Diphosphate  (cytosol)
   Genes: SA08_RS26985 or WP_000922422.1

86. CDP-Diacylglycerol pyrophostatase (n-C18:1), EC 3.6.1.26
   CDP-1,2-dioctadec-11-enoylglycerol + H2O → CMP + 2 H+ + 1,2-dioctadec-11-enoyl-sn-glycerol 3-phosphate  (cytosol)
   Genes: SA08_RS23950

87. Phosphatidylglycerol synthase (n-C18:1), EC 2.7.8.5
   CDP-1,2-dioctadec-11-enoylglycerol + Glycerol 3-phosphate → CMP + H+ + Phosphatidylglycerophosphate (dioctadec-11-enoyl, n-C18:1)  (cytosol)
   Genes: WP_001160192.1 or SA08_RS19125

88. phosphatidylglycerol phosphate phosphatase (n-C18:1), EC 3.1.3.27
   H2O + Phosphatidylglycerophosphate (dioctadec-11-enoyl, n-C18:1) → Phosphatidylglycerol (dioctadec-11-enoyl, n-C18:1) + phosphate  (cytosol)
   Genes: (SA08_RS08880 or WP_000154063.1) or (WP_000948651.1 or SA08_RS18055)

89. Phosphatidylserine syntase (n-C18:1), EC 2.7.8.8
   CDP-1,2-dioctadec-11-enoylglycerol + L-serine → CMP + H+ + phosphatidylserine (dioctadec-11-enoyl, n-C18:1)  (cytosol)
   Genes: SA08_RS16970

90. Phosphatidylserine decarboxylase (n-C18:1), EC 4.1.1.65
   H+ + phosphatidylserine (dioctadec-11-enoyl, n-C18:1) → CO2 + phosphatidylethanolamine (dioctadec-11-enoyl, n-C18:1)  (cytosol)
   Genes: SA08_RS13210

91. Lysophospholipase L1 (2-acylglycerophosphotidate, n-C18:1), EC 3.1.1.5
   1-octadec-11-enoyl-sn-glycerol 3-phosphate + H2O → Glycerol 3-phosphate + H+ + octadecenoate (n-C18:1)  (cytosol)
   Genes: SA08_RS24590 or WP_000487685.1

92. anteisopentadecanoyl-glycerol-3-phosphate O-acyltransferase, EC 2.3.1.15
   fa4coa,Anteiso-C15:0 CoA Anteisopentadecanoyl-CoA + Glycerol 3-phosphate + H+ → 1-anteisopentadecanoyl-sn-glycerol 3-phosphate (12-methyl-tetradecanoyl, anteiso-C15) + CoA  (cytosol)
   Genes: (SA08_RS23825 or WP_001272784.1) or (SA08_RS21520 and SA08_RS15400)

93. anteisopentadecanoyl-1-acylglycerol-3-phosphate O-acyltransferase, EC 2.3.1.51
   1-anteisopentadecanoyl-sn-glycerol 3-phosphate (12-methyl-tetradecanoyl, anteiso-C15) + fa4coa,Anteiso-C15:0 CoA Anteisopentadecanoyl-CoA → CoA + H+ + 1,2-dianteisopentadecanoyl-sn-glycerol 3-phosphate (12-methyl-tetradecanoyl, anteiso-C15)  (cytosol)
   Genes: WP_000965730.1 or SA08_RS11795

94. anteisopentadecanoyl-phosphatidate cytidylyltransferase, EC 2.7.7.41
   CTP + H+ + 1,2-dianteisopentadecanoyl-sn-glycerol 3-phosphate (12-methyl-tetradecanoyl, anteiso-C15) → CDP-1,2-dianteisopentadecanoylglycerol (12-methyl-tetradecanoyl, anteiso-C15) + Diphosphate  (cytosol)
   Genes: SA08_RS26985 or WP_000922422.1

95. anteisopentadecanoyl-CDPdiacylglycerolsn-glycerol-3-phosphate 3-phosphatidyltransferase, EC 2.7.8.5
   CDP-1,2-dianteisopentadecanoylglycerol (12-methyl-tetradecanoyl, anteiso-C15) + Glycerol 3-phosphate → CMP + H+ + Phosphatidylglycerophosphate (12-methyl-tetradecanoyl, anteiso-C15)  (cytosol)
   Genes: WP_001160192.1 or SA08_RS19125

96. anteisopentadecanoyl-Phosphatidylglycerophosphate phosphohydrolase, EC 3.1.3.27
   H2O + Phosphatidylglycerophosphate (12-methyl-tetradecanoyl, anteiso-C15) → Phosphatidylglycerol (12-methyl-tetradecanoyl, anteiso-C15) + phosphate  (cytosol)
   Genes: (WP_000154063.1 or SA08_RS08880) or (WP_000948651.1 or SA08_RS18055)

97. anteisopentadecanoyl-CDPdiacylglycerol-serine O-phosphatidyltransferase, EC 2.7.8.8
   CDP-1,2-dianteisopentadecanoylglycerol (12-methyl-tetradecanoyl, anteiso-C15) + L-serine → CMP + H+ + Phosphatidylserine (12-methyl-tetradecanoyl, anteiso-C15)  (cytosol)
   Genes: SA08_RS16970

98. anteisopentadecanoyl-phosphatidylserine decarboxylase, EC 4.1.1.65
   H+ + Phosphatidylserine (12-methyl-tetradecanoyl, anteiso-C15) → CO2 + Phosphatidylethanolamine (12-methyl-tetradecanoyl, anteiso-C15)  (cytosol)
   Genes: SA08_RS13210

99. anteisoheptadecanoyl-glycerol-3-phosphate O-acyltransferase, EC 2.3.1.15
   fa12coa,Anteiso-C17:0 CoA Anteisoheptadecanoyl-CoA + Glycerol 3-phosphate → 1-anteisoheptadecanoyl-sn-glycerol 3-phosphate (14-methyl-hexadecanoyl, anteiso-C17) + CoA  (cytosol)
   Genes: (WP_001272784.1 or SA08_RS23825) or (SA08_RS15400 and SA08_RS21520)

100. anteisoheptadecanoyl-1-acylglycerol-3-phosphate O-acyltransferase, EC 2.3.1.51
   1-anteisoheptadecanoyl-sn-glycerol 3-phosphate (14-methyl-hexadecanoyl, anteiso-C17) + fa12coa,Anteiso-C17:0 CoA Anteisoheptadecanoyl-CoA → CoA + 1,2-dianteisoheptadecanoyl-sn-glycerol 3-phosphate (14-methyl-hexadecanoyl, anteiso-C17)  (cytosol)
   Genes: SA08_RS11795 or WP_000965730.1

101. anteisoheptadecanoyl-phosphatidate cytidylyltransferase, EC 2.7.7.41
   CTP + H+ + 1,2-dianteisoheptadecanoyl-sn-glycerol 3-phosphate (14-methyl-hexadecanoyl, anteiso-C17) → CDP-1,2-dianteisoheptadecanoylglycerol (14-methyl-hexadecanoyl, anteiso-C17) + Diphosphate  (cytosol)
   Genes: SA08_RS26985 or WP_000922422.1

102. anteisoheptadecanoyl-CDPdiacylglycerolsn-glycerol-3-phosphate 3-phosphatidyltransferase, EC 2.7.8.5
   CDP-1,2-dianteisoheptadecanoylglycerol (14-methyl-hexadecanoyl, anteiso-C17) + Glycerol 3-phosphate → CMP + H+ + Phosphatidylglycerophosphate (14-methyl-hexadecanoyl, anteiso-C17)  (cytosol)
   Genes: WP_001160192.1 or SA08_RS19125

103. anteisoheptadecanoyl-Phosphatidylglycerophosphate phosphohydrolase, EC 3.1.3.27
   H2O + Phosphatidylglycerophosphate (14-methyl-hexadecanoyl, anteiso-C17) → Phosphatidylglycerol (14-methyl-hexadecanoyl, anteiso-C17) + phosphate  (cytosol)
   Genes: (WP_000154063.1 or SA08_RS08880) or (SA08_RS18055 or WP_000948651.1)

104. anteisoheptadecanoyl-CDPdiacylglycerol-serine O-phosphatidyltransferase, EC 2.7.8.8
   CDP-1,2-dianteisoheptadecanoylglycerol (14-methyl-hexadecanoyl, anteiso-C17) + L-serine → CMP + H+ + Phosphatidylserine (14-methyl-hexadecanoyl, anteiso-C17)  (cytosol)
   Genes: SA08_RS16970

105. anteisoheptadecanoyl-phosphatidylserine decarboxylase, EC 4.1.1.65
   H+ + Phosphatidylserine (14-methyl-hexadecanoyl, anteiso-C17) → CO2 + Phosphatidylethanolamine (14-methyl-hexadecanoyl, anteiso-C17)  (cytosol)
   Genes: SA08_RS13210

Subsystem: Glycerophospholipid metabolism